One subsystem of AGORA2 Salmonella enterica subsp enterica serovar Agona str 30 H 04, a genome-scale metabolic model of Salmonella enterica subsp enterica serovar Agona str 30 H 04, version 2.01: 13 reactions and 12 genes.

1. ATP:Pantothenate 4-Phosphotransferase, EC 2.7.1.33
   ATP + pantetheine ⇌ ADP + H+ + Pantetheine 4-phosphate  (cytosol)
   Genes: 1265661.3.4004_7.peg
   MetaNetX MNXR5843

2. Phosphopantetheine Adenylyltransferase (Ec 2.7.7.3)
   ATP + H+ + Pantetheine 4-phosphate → Dephospho-CoA + Diphosphate  (cytosol)
   Genes: 1265661.3.1757_15.peg
   MetaNetX MNXR4514

3. Dephospho Coenzyme A Kinase, EC 2.7.1.24
   ATP + Dephospho-CoA → ADP + CoA + H+  (cytosol)
   Genes: 1265661.3.1327_12.peg
   Rhea 18248; KEGG R00130; MetaNetX MNXR97762

4. 2 dehydropantoate formaldehyde lyase 3 methyl 2 oxobutanoate forming
   2-Dehydropantoate ⇌ 3-methyl-2-oxobutanoate + formaldehyde  (cytosol)
   Genes: SA30_RS23705
   MetaNetX MNXR7147

5. 3-methyl-2-oxobutanoate hydroxymethyltransferase, EC 2.1.2.11
   3-methyl-2-oxobutanoate + H2O + 5,10-Methylenetetrahydrofolate → 2-Dehydropantoate + 5,6,7,8-Tetrahydrofolate  (cytosol)
   Genes: 1265661.3.4344.peg
   MetaNetX MNXR3626

6. 2-dehydropantoate 2-reductase, EC 1.1.1.169
   2-Dehydropantoate + H+ + NADPH → NADP+ + (R)-Pantoate  (cytosol)
   Genes: 1265661.3.2360.peg or 1265661.3.3726.peg

7. pantothenate synthase, EC 6.3.2.1
   beta-alanine + ATP + (R)-Pantoate → AMP + H+ + (R)-Pantothenate + Diphosphate  (cytosol)
   Genes: 1265661.3.4343.peg
   MetaNetX MNXR4088

8. Pantothenate Kinase, EC 2.7.1.33
   ATP + (R)-Pantothenate → D-4-Phosphopantothenate + ADP + H+  (cytosol)
   Genes: 1265661.3.4004_7.peg
   Rhea 16376; KEGG R03018; MetaNetX MNXR103050

9. Phosphopantothenate-Cysteine Ligase, EC 6.3.2.-, 6.3.2.5
   D-4-Phosphopantothenate + ATP + L-cysteine → N-((R)-4-Phosphopantothenoyl)-L-cysteine + AMP + H+ + Diphosphate  (cytosol)
   Genes: SA30_RS08515
   Rhea 25159; KEGG R04230; MetaNetX MNXR103120

10. Phosphopantothenoylcysteine Decarboxylase, EC 4.1.1.36
   N-((R)-4-Phosphopantothenoyl)-L-cysteine + H+ → CO2 + Pantetheine 4-phosphate  (cytosol)
   Genes: 1265661.3.1752.peg
   Rhea 16796; KEGG R03269; MetaNetX MNXR103098

11. (R)-4-Phosphopantothenate:L-Cysteine Ligase Ec:6.3.2.5
   D-4-Phosphopantothenate + CTP + L-cysteine → N-((R)-4-Phosphopantothenoyl)-L-cysteine + CMP + H+ + Diphosphate  (cytosol)
   Genes: 1265661.3.1752.peg
   MetaNetX MNXR4400

12. acyl-carrier protein synthase, EC 2.7.8.7
   apoprotein + CoA → acyl carrier protein + H+ + adenosine 3,5-bismonophosphate(4-)  (cytosol)
   Genes: SA30_RS11490
   MetaNetX MNXR81542

13. [acyl-carrier-protein] phosphodiesterase, EC 3.1.4.14
   acyl carrier protein + H2O → apoprotein + H+ + Pantetheine 4-phosphate  (cytosol)
   Genes: SA30_RS17945
   MetaNetX MNXR81549

Genes: SA30_RS23705, SA30_RS11490, SA30_RS17945, 1265661.3.1327_12.peg, 1265661.3.2360.peg, 1265661.3.3726.peg, 1265661.3.4344.peg, 1265661.3.4343.peg, 1265661.3.4004_7.peg, 1265661.3.1752.peg, SA30_RS08515, 1265661.3.1757_15.peg

Subsystem: CoA synthesis